Peroxisome - Mycobacterium canettii CIPT 140010059
KEGG pathway mce04146
Organism: Mycobacterium canettii CIPT 140010059 (Prokaryotes > Bacteria > Actinomycetota > Mycobacterium)
Projected from a reference pathway through KEGG orthologs, so not all of it need apply to this organism.
Only part of this genome's gene assignments is listed here.
Class: Cellular Processes > Transport and catabolism

[Genes]
* icd2 (MCAN_00661): putative isocitrate dehydrogenase [NADP] ICD2 (oxalosuccinate decarboxylase) (IDH) (NADP+-specific ICDH) (IDP) [K00031; EC 1.1.1.42]
* icd1 (MCAN_33661): putative isocitrate dehydrogenase [NADP] ICD1 (oxalosuccinate decarboxylase) (IDH) (NADP+-specific ICDH) (IDP) [K00031; EC 1.1.1.42]
* aao (MCAN_19211): putative D-amino acid oxidase AAO [K00273; EC 1.4.3.3]
* MCAN_22731: putative flavoprotein [K00803; EC 2.5.1.26]
* agpS (MCAN_31341): putative alkyldihydroxyacetonephosphate synthase AGPS (alkyl-DHAP synthase) (alkylglycerone-phosphate synthase) [K00803; EC 2.5.1.26]
* far (MCAN_08571): putative fatty-acid-CoA racemase FAR [K01796; EC 5.1.99.4]
* mcr (MCAN_11551): putative alpha-methylacyl-CoA racemase MCR (2-methylacyl-CoA racemase) (2-arylpropionyl-CoA epimerase) [K01796; EC 5.1.99.4]
* fadD15 (MCAN_22091): putative long-chain-fatty-acid-CoA ligase fadD15 (fatty-acid-CoA synthetase) (fatty-acid-CoA synthase) [K01897; EC 6.2.1.3]
* nudC (MCAN_32151): putative NADH pyrophosphatase NUDC (NAD+ diphosphatase) (NAD+ PYROphosphatase) (NADP pyrophosphatase) [K03426; EC 3.6.1.22]
* sodA (MCAN_38671): superoxide dismutase [Fe] SODA [K04564; EC 1.15.1.1]
* sodC (MCAN_04301): putative periplasmic superoxide dismutase [Cu-Zn] SODC [K04565; EC 1.15.1.1]
